One subsystem of iZM4_478 (AaroncrowAries/eciZM547), a genome-scale metabolic model of Zymomonas mobilis subsp. mobilis ZM4 = ATCC 31821: 4 reactions and 5 genes.
The model file names no subsystems; reactions are grouped by the subsystem or pathway that their identifiers have in BiGG, VMH, KEGG or MetaCyc, so a group may be only a fragment of its pathway.

1. malic enzyme (NAD), EC 1.1.1.38
   L-Malate + Nicotinamide adenine dinucleotide → CO2 + Nicotinamide adenine dinucleotide - reduced + Pyruvate  (cytoplasm)
   Genes: ZMO1955

2. inorganic diphosphatase, EC 3.6.1.1
   H2O + Diphosphate → H+ + 2 Phosphate  (cytoplasm)
   Genes: ZMO0985 or ZMO1507 or ZMO0403

3. inorganic triphosphatase, EC 3.6.1.1
   H2O + Inorganic triphosphate → H+ + Phosphate + Diphosphate  (cytoplasm)
   Genes: ZMO0403 or ZMO0985

4. phosphoenolpyruvate carboxylase, EC 4.1.1.31
   CO2 + H2O + Phosphoenolpyruvate → H+ + Oxaloacetate + Phosphate  (cytoplasm)
   Genes: ZMO1496

Subsystem: Anaplerotic Reactions